Porphyrin and chlorophyll metabolism in Saccharomyces cerevisiae S288C
Subsystem of wProt1 (hongzhonglu/digital_cell_course), a genome-scale metabolic model of Saccharomyces cerevisiae S288C. It holds 14 reactions and 13 genes.
The model file names no subsystems; reactions are grouped by the subsystem or pathway that their identifiers have in BiGG, VMH, KEGG or MetaCyc, so a group may be only a fragment of its pathway.

1. 5-aminolevulinate synthase (No1) (r_0081No1)
   H+ [mitochondrion] + L-glycine [mitochondrion] + succinyl-CoA [mitochondrion] + 0.000422155 prot_P09950 [cytoplasm] => 5-aminolevulinate [mitochondrion] + CO2 [mitochondrion] + CoA [mitochondrion]
   Genes: HEM1 [YDR232W]

2. glutamyl-tRNA synthetase (No1) (r_0479No1)
   ATP + L-glutamate + tRNA(Glu) + 6.06364e-05 prot_P46655 => AMP + diphosphate + Glu-tRNA(Glu)  (cytoplasm)
   Genes: GUS1 [YGL245W]

3. glutamyl-tRNA synthetase (No1) (r_0480No1)
   ATP [mitochondrion] + L-glutamate [mitochondrion] + tRNA(Glu) [mitochondrion] + 0.00019984 prot_P48525 [cytoplasm] => AMP [mitochondrion] + diphosphate [mitochondrion] + Glu-tRNA(Glu) [mitochondrion]
   Genes: MSE1 [YOL033W]

4. porphobilinogen synthase (No1) (r_0935No1)
   2 5-aminolevulinate + 0.000224467 prot_P05373 => H+ + 2 H2O + porphobilinogen  (cytoplasm)
   Genes: HEM2 [YGL040C]

5. hydroxymethylbilane synthase (No1) (r_0557No1)
   H2O + 4 porphobilinogen + 0.00444444 prot_P28789 => 4 ammonium + preuroporphyrinogen  (cytoplasm)
   Genes: HEM3 [YDL205C]

6. uroporphyrinogen-III synthase (No1) (r_1083No1)
   preuroporphyrinogen + 3.1211e-07 prot_P06174 => H2O + uroporphyrinogen III  (cytoplasm)
   Genes: HEM4 [YOR278W]

7. uroporphyrinogen decarboxylase (uroporphyrinogen III) (No1) (r_1081No1)
   4 H+ + uroporphyrinogen III + 0.0124938 prot_P32347 => 4 CO2 + coproporphyrinogen III  (cytoplasm)
   Genes: HEM12 [YDR047W]

8. coproporphyrinogen oxidase (O2 required) (No1) (r_0304No1)
   coproporphyrinogen III + 2 H+ + oxygen + 0.0163399 prot_P11353 => 2 CO2 + 2 H2O + protoporphyrinogen  (cytoplasm)
   Genes: HEM13 [YDR044W]

9. uroporphyrinogen methyltransferase (No1) (r_1082No1)
   2 S-adenosyl-L-methionine + uroporphyrinogen III + 7.30994e-06 prot_P36150 => H+ + precorrin-2 + 2 S-adenosyl-L-homocysteine  (cytoplasm)
   Genes: MET1 [YKR069W]

10. sirohydrochlorin dehydrogenase (No1) (r_0998No1)
   NAD + precorrin-2 + 1.20217e-05 prot_P15807 => H+ + NADH + sirohydrochlorin  (cytoplasm)
   Genes: MET8 [YBR213W]

11. sirohydrochlorin ferrochetalase (No1) (r_0999No1)
   iron(2+) + sirohydrochlorin + 1.20217e-05 prot_P15807 => 3 H+ + siroheme  (cytoplasm)
   Genes: MET8 [YBR213W]

12. protoporphyrinogen oxidase (No1) (r_0942No1)
   3 oxygen [mitochondrion] + 2 protoporphyrinogen [mitochondrion] + 0.000126839 prot_P40012 [cytoplasm] => 6 H2O [mitochondrion] + 2 protoporphyrin [mitochondrion]
   Genes: HEM14 [YER014W]

13. ferrochelatase (No1) (r_0436No1)
   iron(2+) [mitochondrion] + protoporphyrin [mitochondrion] + 0.000925926 prot_P16622 [cytoplasm] => ferroheme b [mitochondrion] + 2 H+ [mitochondrion]
   Genes: HEM15 [YOR176W]

14. Heme O synthase (No1) (r_0531No1)
   farnesyl diphosphate [mitochondrion] + ferroheme b [mitochondrion] + H2O [mitochondrion] + 8.41751e-05 prot_P21592 [cytoplasm] => diphosphate [mitochondrion] + heme o [mitochondrion]
   Genes: COX10 [YPL172C]

Genes: HEM1, HEM13, HEM15, GUS1, MSE1, COX10, HEM3, HEM2, HEM14, MET8, HEM12, MET1, HEM4